ModelinRefCondition_26dap_LL (SystemsBioinformatics/cbmpy): Nitrogen metabolism
Organism: an organism or community that the file does not name
5 reactions.
The model file names no subsystems; reactions are grouped by the subsystem or pathway that their identifiers have in BiGG, VMH, KEGG or MetaCyc, so a group may be only a fragment of its pathway.

1. ferredoxin-nitrate reductase, EC 1.7.7.2
   2 H+ + 2 Reduced ferredoxin + Nitrate -> H2O + 2 Oxidized ferredoxin + Nitric acid  (cytosol)

2. Ferredoxin-Nitrite Reductase, EC 1.7.7.1
   8 H+ + 6 Reduced ferredoxin + Nitric acid -> 2 H2O + Ammonium + 6 Oxidized ferredoxin  (cytosol)

3. Cyanate aminohydrolase, EC 4.2.1.104
   3 H+ + Bicarbonate + Cyanate -> 2 CO2 + Ammonium  (cytosol)

4. L-glutamate_ferredoxin oxidoreductase, EC 1.4.7.1
   2 H+ + 2-Oxoglutarate + L-Glutamine + 2 Reduced ferredoxin -> 2 L-Glutamate + 2 Oxidized ferredoxin  (cytosol)

5. glycine cleavage system, cytosol, EC 1.4.4.2, 1.8.1.4, 2.1.2.10
   NADH + CO2 + Ammonium + 5,10-Methylenetetrahydrofolate -> NAD+ + 5,6,7,8-Tetrahydrofolate + Glycine  (cytosol)